Path2Models BMID000000140613: Butirosin and neomycin biosynthesis
Organism: Haemophilus parasuis serovar 5 (strain SH0165)
1 reaction and 1 gene.
The model assigns no subsystems; reactions are grouped by the KEGG pathway of their KEGG reaction, so a group may be only a fragment of its pathway. Arrows are two-way because the pipeline did not curate directions.

reaction | equation | compartment | EC | gene rule | PMID
FMNH2:NADP+ oxidoreductase | 2 H(+) + flavin mononucleotide + NADPH <=> FMNH2 + NADP(+) | intracellular | 1.5.1.-, 1.5.1.29, 1.5.1.38, 1.5.1.39 | MetaCyc_GH24_265_MONOMER | -